soybeangeorge (diCenzo-Lab/011_2023_Soybean_FBA): mixed acid fermentation
Organism: an organism or community that the file does not name
16 reactions and 58 genes.
The model file names no subsystems; reactions are grouped by the subsystem or pathway that their identifiers have in BiGG, VMH, KEGG or MetaCyc, so a group may be only a fragment of its pathway.

- citrate <-> H2O + cis-aconitate in the cytosol. citrate dehydratase, encoded by GN7V-65505 or GN7V-65581 or GN7V-66543 or GN7V-66916 or GN7V-42623 or GN7V-46281 or GN7V-52038 or GN7V-54208 or GN7V-55513 or GN7V-56050 or GN7V-56776 or GN7V-58050 or GN7V-58920 or GN7V-60027.
- H2O + cis-aconitate -> D-threo-isocitrate in the cytosol. cis-aconitate hydratase, encoded by GN7V-52038 or GN7V-58050 or GN7V-56776 or GN7V-60027 or GN7V-42623 or GN7V-55513 or GN7V-65505 or GN7V-65581 or GN7V-66543 or GN7V-66916 or GN7V-46281 or GN7V-54208 or GN7V-56050 or GN7V-58920.
- NADP+ + D-threo-isocitrate <-> NADPH + CO2 + 2-oxoglutarate in the cytosol. IDH (ambiguous), encoded by GN7V-41191 or GN7V-41964 or GN7V-49349 or GN7V-50896 or GN7V-54368 or GN7V-59138.
- H2O + fumarate -> (S)-malate in the cytosol. (S)-Malate hydro-lyase, encoded by GN7V-66579 or GN7V-57502 or GN7V-60779 or GN7V-63142.
- NAD c + (S)-malate <-> H+ + NADH + OXALACETIC ACID c in the cytosol. (S)-malate:NAD+ oxidoreductase, encoded by GN7V-64411 or GN7V-63744 or GN7V-62670 or GN7V-61234 or GN7V-60222 or GN7V-58493 or GN7V-55246 or GN7V-52413 or GN7V-51674 or GN7V-43584 or GN7V-43515 or GN7V-41749 or GN7V-41749 or GN7V-43515 or GN7V-43584 or GN7V-51674 or GN7V-52413 or GN7V-55246 or GN7V-58493 or GN7V-60222 or GN7V-61234 or GN7V-62670 or GN7V-63744 or GN7V-64411.
- NADP+ + THREO-DS-ISO-CITRATE x -> 2-KETOGLUTARATE x + CARBON-DIOXIDE x + NADPH in the peroxisome. IDH (ambiguous), encoded by GN7V-41191 or GN7V-41964 or GN7V-49349 or GN7V-50896 or GN7V-54368 or GN7V-59138.
- NAD+ + (S)-malate <-> H+ + NADH + OXALACETIC ACID p in the plastid. (S)-malate:NAD+ oxidoreductase, encoded by GN7V-64411 or GN7V-63744 or GN7V-62670 or GN7V-61234 or GN7V-60222 or GN7V-58493 or GN7V-55246 or GN7V-52413 or GN7V-51674 or GN7V-43584 or GN7V-43515 or GN7V-41749 or GN7V-41749 or GN7V-43515 or GN7V-43584 or GN7V-51674 or GN7V-52413 or GN7V-55246 or GN7V-58493 or GN7V-60222 or GN7V-61234 or GN7V-62670 or GN7V-63744 or GN7V-64411.
- NAD+ + MAL x <-> NADH + H+ + OXALACETIC ACID x in the peroxisome. (S)-malate:NAD+ oxidoreductase, encoded by GN7V-64411 or GN7V-63744 or GN7V-62670 or GN7V-61234 or GN7V-60222 or GN7V-58493 or GN7V-55246 or GN7V-52413 or GN7V-51674 or GN7V-43584 or GN7V-43515 or GN7V-41749 or GN7V-41749 or GN7V-43515 or GN7V-43584 or GN7V-51674 or GN7V-52413 or GN7V-55246 or GN7V-58493 or GN7V-60222 or GN7V-61234 or GN7V-62670 or GN7V-63744 or GN7V-64411.
- H2O + acetyl-CoA + OXALACETIC ACID x -> H+ + CoA + CIT x in the peroxisome. Citrate oxaloacetate-lyase ((pro-3S)-CH2COO- -> acetyl-CoA), encoded by GN7V-42225 or GN7V-43588 or GN7V-44230 or GN7V-52388 or GN7V-58812 or GN7V-61844.
- phosphoenolpyruvate + hydrogen carbonate -> phosphate + OXALACETIC ACID c in the cytosol. PEP carboxylase, encoded by GN7V-40511 or GN7V-42875 or GN7V-42956 or GN7V-42981 or GN7V-44774 or GN7V-46591 or GN7V-48672 or GN7V-49116 or GN7V-53580 or GN7V-54362 or GN7V-55737 or GN7V-57825 or GN7V-60296 or GN7V-60392 or GN7V-61034 or GN7V-63575.
- citrate <-> cis-aconitate + H2O in the mitochondrion. citrate dehydratase, encoded by GN7V-65505 or GN7V-65581 or GN7V-66543 or GN7V-66916 or GN7V-42623 or GN7V-46281 or GN7V-52038 or GN7V-54208 or GN7V-55513 or GN7V-56050 or GN7V-56776 or GN7V-58050 or GN7V-58920 or GN7V-60027.
- cis-aconitate + H2O -> D-threo-isocitrate in the mitochondrion. cis-aconitate hydratase, encoded by GN7V-52038 or GN7V-58050 or GN7V-56776 or GN7V-60027 or GN7V-42623 or GN7V-55513 or GN7V-65505 or GN7V-65581 or GN7V-66543 or GN7V-66916 or GN7V-46281 or GN7V-54208 or GN7V-56050 or GN7V-58920.
- D-threo-isocitrate + NADP m <-> CO2 + 2-oxoglutarate + NADPH m in the mitochondrion. IDH (ambiguous), encoded by GN7V-41191 or GN7V-41964 or GN7V-49349 or GN7V-50896 or GN7V-54368 or GN7V-59138.
- OXALACETIC ACID m + H2O + acetyl-CoA -> H+ + CoA + citrate in the mitochondrion. Citrate oxaloacetate-lyase ((pro-3S)-CH2COO- -> acetyl-CoA), encoded by GN7V-42225 or GN7V-43588 or GN7V-44230 or GN7V-52388 or GN7V-58812 or GN7V-61844.
- NAD+ + (S)-malate <-> H+ + NADH + OXALACETIC ACID m in the mitochondrion. (S)-malate:NAD+ oxidoreductase, encoded by GN7V-64411 or GN7V-63744 or GN7V-62670 or GN7V-61234 or GN7V-60222 or GN7V-58493 or GN7V-55246 or GN7V-52413 or GN7V-51674 or GN7V-43584 or GN7V-43515 or GN7V-41749 or GN7V-41749 or GN7V-43515 or GN7V-43584 or GN7V-51674 or GN7V-52413 or GN7V-55246 or GN7V-58493 or GN7V-60222 or GN7V-61234 or GN7V-62670 or GN7V-63744 or GN7V-64411.
- H2O + fumarate -> (S)-malate in the mitochondrion. (S)-Malate hydro-lyase, encoded by GN7V-66579 or GN7V-57502 or GN7V-60779 or GN7V-63142.

Genes: GN7V-65505, GN7V-65581, GN7V-66543, GN7V-66916, GN7V-42623, GN7V-46281, GN7V-52038, GN7V-54208, GN7V-55513, GN7V-56050, GN7V-56776, GN7V-58050, GN7V-58920, GN7V-60027, GN7V-42225, GN7V-43588, GN7V-44230, GN7V-52388, GN7V-58812, GN7V-61844, GN7V-66579, GN7V-57502, GN7V-60779, GN7V-63142, GN7V-41191, GN7V-41964, GN7V-49349, GN7V-50896, GN7V-54368, GN7V-59138, GN7V-64411, GN7V-63744, GN7V-62670, GN7V-61234, GN7V-60222, GN7V-58493, GN7V-55246, GN7V-52413, GN7V-51674, GN7V-43584, GN7V-43515, GN7V-41749, GN7V-40511, GN7V-42875, GN7V-42956, GN7V-42981, GN7V-44774, GN7V-46591, GN7V-48672, GN7V-49116, GN7V-53580, GN7V-54362, GN7V-55737, GN7V-57825, GN7V-60296, GN7V-60392, GN7V-61034, GN7V-63575